Pantothenate and CoA biosynthesis - Leptotrichia sp. oral taxon 212
KEGG pathway leo00770
Organism: Leptotrichia sp. oral taxon 212 (Prokaryotes > Bacteria > Fusobacteriota > Leptotrichia)
Genes are placed on KEGG's reference pathway by orthology. The organism may not use every step.
Only part of this genome's gene assignments is listed here.
Class: Metabolism > Metabolism of cofactors and vitamins

Reactions
  L-Valine <=> 3-Methyl-2-oxobutanoic acid. L-Valine + 2-Oxoglutarate <=> 3-Methyl-2-oxobutanoic acid + L-Glutamate (R01214, EC 2.6.1.42). Catalysed by branched-chain amino acid aminotransferase: AMK43_03455.
  3-Aminopropanal => beta-Alanine. 3-Aminopropanal + NAD+ + H2O <=> beta-Alanine + NADH + H+ (R00904, EC 1.2.1.3). Catalysed by aldehyde dehydrogenase (NAD+): AMK43_04410.

Modules complete in this genome
  Valine/isoleucine biosynthesis, pyruvate => valine / 2-oxobutanoate => isoleucine (M00019)
